# De Novo Triacylglycerol Biosynthesis TG(20:0/20:0/i-16:0) (SMP0109223, PW110266)

Organism: Bos taurus
Category: Metabolic

## Description
A triglyceride (TG, triacylglycerol, TAG, or triacylglyceride) is an ester derived from glycerol and three fatty acids. Triglycerides are the main constituents of body fat in humans and other animals, as well as vegetable fat. They are also present in the blood to enable the bidirectional transference of adipose fat and blood glucose from the liver, and are a major component of human skin oils (Wikipedia). De novo biosynthesis of triglycerides is also known as the phosphatidic acid pathway, and it is mainly associated with the liver and adipose tissue. All membrane-localized enzymes are coloured dark green in the image. First, dihydroxyacetone phosphate (or glycerone phosphate) from glycolysis is used by the cytosolic enzyme glycerol-3-phosphate dehydrogenase [NAD(+)] to synthesize sn-glycerol 3-phosphate. Second, the mitochondrial outer membrane enzyme glycerol-3-phosphate acyltransferase esterifies an acyl-group to the sn-1 position of sn-glycerol 3-phosphate to form 1-acyl-sn-glycerol 3-phosphate (lysophosphatidic acid or LPA). The next three steps are localized to the endoplasmic reticulum membrane. The enzyme 1-acyl-sn-glycerol-3-phosphate acyltransferase converts LPA into phosphatidic acid (1,2-diacyl-sn-glycerol 3-phosphate) by esterifying an acyl-group to the sn-2 position of the glycerol backbone. Next, magnesium-dependent phosphatidate phosphatase catalyzes the conversion of phosphatidic acid into diacylglycerol. Last, the enzyme diacylglycerol O-acyltransferase synthesizes triacylglycerol from diacylglycerol and a fatty acyl-CoA.

## Reactions
1. NADH + Dihydroxyacetone phosphate + Hydrogen Ion => NAD + Glycerol 3-phosphate; enzyme: Glycerol-3-phosphate dehydrogenase [NAD(+)], cytoplasmic (GPD1)
2. Eicosanoyl-CoA + Glycerol 3-phosphate => Coenzyme A + LPA(20:0/0:0); enzyme: Dihydroxyacetone phosphate acyltransferase (GNPAT)
3. Transport: LPA(20:0/0:0) [Mitochondrial Outer Membrane] => LPA(20:0/0:0) [Endoplasmic Reticulum Membrane]
4. Eicosanoyl-CoA + LPA(20:0/0:0) => Coenzyme A + PA(20:0/20:0); enzyme: 1-acyl-sn-glycerol-3-phosphate acyltransferase alpha (AGPAT1)
5. Water + PA(20:0/20:0) => DG(20:0/20:0/0:0) + Phosphate; enzyme: Lipin 1 (LPIN1)
6. Isohexadecanoyl-CoA + DG(20:0/20:0/0:0) => Coenzyme A + TG(20:0/20:0/i-16:0); enzyme: Diacylglycerol O-acyltransferase 1 (DGAT1)

## Linked pathways
Glycolysis via Dihydroxyacetone phosphate

## Proteins
Glycerol-3-phosphate dehydrogenase [NAD(+)], cytoplasmic (GPD1, Q5EA88); Dihydroxyacetone phosphate acyltransferase (GNPAT, A4IF87); Lipin 1 (LPIN1, E1BPE8); Diacylglycerol O-acyltransferase 1 (DGAT1, Q8MK44); 1-acyl-sn-glycerol-3-phosphate acyltransferase alpha (AGPAT1, Q95JH2)

## Metabolites
Coenzyme A; DG(20:0/20:0/0:0); Dihydroxyacetone phosphate; Eicosanoyl-CoA; Glycerol 3-phosphate; Hydrogen Ion; Isohexadecanoyl-CoA; LPA(20:0/0:0); NAD; NADH; PA(20:0/20:0); Phosphate; TG(20:0/20:0/i-16:0); Water